Cobalamin transport and metabolism - Prosthecochloris sp. SCSIO W1101
KEGG pathway prow04980
Organism: Prosthecochloris sp. SCSIO W1101 (Prokaryotes > Bacteria > Chlorobiota > Prosthecochloris)
The steps and any description are KEGG's general ones. This genome's genes are matched to them by orthology.
Class: Organismal Systems > Digestive system

[Interactions and regulation (reference wiring, genes placed by orthology)]
* Cobamide coenzyme activates scpA.

[Genes]
* scpA (OO006_05305): methylmalonyl-CoA mutase [K01847; EC 5.4.99.2]
* metH (OO006_02145): methionine synthase [K00548; EC 2.1.1.13]
